Unassigned in Kurthia massiliensis JC30
Subsystem of AGORA 1.03 Kurthia massiliensis JC30, a genome-scale metabolic model of Kurthia massiliensis JC30. It holds 4 reactions and 5 genes.

1. D-Glyceraldehyde:NAD+ Oxidoreductase Ec:1.2.1.3 (r0392)
   D-Glyceraldehyde + H2O + NAD+ <-> D-glycerate + 2 H+ + NADH  (cytosol)
   Genes: g.23348.CDS.376 or g.23348.CDS.2708

2. ATP:(R)-Glycerate 3-Phosphotransferase Ec:2.7.1.31 (r0339)
   ATP + D-glycerate -> 3-Phospho-D-glycerate + ADP + H+  (cytosol)
   Genes: g.23348.CDS.2465 or g.23348.CDS.2823

3. Isocitrate:NADP+ Oxidoreductase (Decarboxylating) Ec:1.1.1.42 (r0422)
   Isocitrate + NADP+ <-> oxalatosuccinate(3-) + H+ + NADPH  (cytosol)
   Genes: g.23348.CDS.1470

4. Oxalosuccinate:NADP+ Oxidoreductase (Decarboxylating) Ec:1.1.1.42 (r0082)
   oxalatosuccinate(3-) + H+ -> 2-Oxoglutarate + CO2  (cytosol)
   Genes: g.23348.CDS.1470

Genes: g.23348.CDS.1470, g.23348.CDS.2465, g.23348.CDS.2823, g.23348.CDS.376, g.23348.CDS.2708